One subsystem of AGORA2 Bacillus cereus AH1272, a genome-scale metabolic model of Bacillus cereus AH1272, version 2.01: 5 reactions and 5 genes.

1. alpha,beta-Dihydroxyethyl-TPP:formaldehyde glycolaldehydetransferase
   alpha,beta-Dihydroxyethyl-ThDP + formaldehyde ⇌ glycerone + H+ + Thiamine diphosphate  (cytosol)
   Genes: WP_000366440.1

2. D-Xylulose-5-phosphate:formaldehyde glycolaldehydetransferase
   formaldehyde + D-xylulose 5-phosphate(2-) ⇌ glycerone + Glyceraldehyde 3-phosphate  (cytosol)
   Genes: WP_000366440.1

3. formaldehyde dehydrogenase, EC 1.1.1, 1.1.1.284
   hydroxymethylglutathione + NAD+ ⇌ S-formylglutathionate(1-) + H+ + NADH  (cytosol)
   Genes: BCERE0029_RS29770 or BCERE0029_RS26335

4. S-(hydroxymethyl)glutathione:NADP+ oxidoreductase, EC 1.1.1.284
   S-(hydroxymethyl)glutathione(1-) + NADP+ ⇌ S-formylglutathionate(1-) + H+ + NADPH  (cytosol)
   Genes: WP_000649094.1 or (BCERE0029_RS26335 or BCERE0029_RS29770)

5. 5,10-Methylenetetrahydromethanopterin: NADP+ Oxidoreductase
   5,10-Methylenetetrahydromethanopterin + NADP+ ⇌ 5,10-Methenyl-5,6,7,8-tetrahydromethanopterin + NADPH  (cytosol)
   Genes: WP_000259543.1

Subsystem: Methane metabolism